Histidine metabolism in Dichelobacter nodosus VCS1703A
Subsystem of KBase model GCF_000015345.1, a genome-scale metabolic model of Dichelobacter nodosus VCS1703A. It holds 5 reactions and 1 gene.
The model file names no subsystems; reactions are grouped by the subsystem or pathway that their identifiers have in BiGG, VMH, KEGG or MetaCyc, so a group may be only a fragment of its pathway.

1. L-Histidinol-phosphate phosphohydrolase, EC 3.1.3.15
   H2O + L-histidinol-phosphate → Phosphate + L-Histidinol  (cytosol)
   Genes: DNO_RS05215
   KEGG R03013

2. N-carbamyl-L-glutamate amidohydrolase, EC 3.5.1.87
   CO2 + NH3 + L-Glutamate → H2O + 2 H+ + N-Carbamyl-L-glutamate  (cytosol)
   KEGG R00254

3. rxn03329
   H+ + N-Carbamyl-L-glutamate → H2O + Hydantoin-propionate  (cytosol)
   KEGG R04875

4. 4,5-Dihydro-4-oxo-5-imidazolepropanoate hydro-lyase, EC 4.2.1.49
   H+ + 4-Imidazolone-5-propanoate → H2O + Urocanate  (cytosol)
   KEGG R02914

5. L-histidine ammonia-lyase (urocanate-forming), EC 4.3.1.3
   NH3 + Urocanate → L-Histidine  (cytosol)
   KEGG R01168